One subsystem of rBioNetDB (TheMEMOLab/SalmonMicrobialGenomeAtlas_SMGA), a genome-scale metabolic model of an organism or community that the file does not name: 52 reactions.
The model file names no subsystems; reactions are grouped by the subsystem or pathway that their identifiers have in BiGG, VMH, KEGG or MetaCyc, so a group may be only a fragment of its pathway.

- H2O + s2hagth <=> Reduced glutathione + 2hc in the cytosol. 2HAGH, no gene assigned.
- NAD+ + Reduced glutathione + D-Lactaldehyde <=> H+ + NADH + lgt_S in the cytosol. D-Lactaldehyde NAD+ oxidoreductase (glutathione-formylating), no gene assigned.
- L-Citramalyl-CoA <=> H2O + Itaconyl CoA C26H35N7O19P3S in the cytosol. 3SCITMCOAHL, no gene assigned.
- H2O + NAD+ + Aminoacetaldehyde <=> 2 H+ + NADH + Glycine in the cytosol. AACGLYDH, no gene assigned.
- actn_R <=> actn_S in the cytosol. ACTNR, no gene assigned.
- H+ + Acetoacetate => CO2 + Acetone in the cytosol. ADCi, no gene assigned.
- NADPH + O2 + H+ + Acetone => H2O + NADP+ + Acetol cytosol in the cytosol. Acetone monooxygenase, no gene assigned.
- NADPH + O2 + H+ + Acetol cytosol => 2 H2O + NADP+ + Methylglyoxal in the cytosol. Acetol monooxygenase, no gene assigned.
- NADP+ + D-Lactaldehyde <=> NADPH + H+ + Methylglyoxal in the cytosol. D-lactaldehyde dehydrogenase, no gene assigned.
- NADPH + H+ + Methylglyoxal => NADP+ + D-Lactaldehyde in the cytosol. D-Lactaldehyde:NADP+ 1-oxidoreductase, no gene assigned.
- NAD+ + D-Lactaldehyde => H+ + NADH + Methylglyoxal in the cytosol. Alcohol dehydrogenase (D-lactaldehyde), no gene assigned.
- H2O + NAD+ + Methylglyoxal <=> 2 H+ + NADH + Pyruvate in the cytosol. MTHGXLDH, no gene assigned.
- CO2 + Pyruvate <=> H+ + Enol-oxaloacetate in the cytosol. 2HEDCCL, no gene assigned.
- Enol-oxaloacetate <=> H2O + actlndc in the cytosol. HEDCHL, no gene assigned.
- H+ + H2O + actlndc <=> CO2 + Pyruvate in the cytosol. ACTLDCCL, no gene assigned.
- Propanal + Pyruvate <=> 4h2ohxnt in the cytosol. HOHPL, no gene assigned.
- L-Lactate + 2 Ferricytochrome c <=> 2 H+ + Pyruvate + 2 Ferrocytochrome C in the cytosol. L_LACDr, no gene assigned.
- NAD+ + D-Lactate <=> H+ + NADH + Pyruvate in the cytosol. D-lactate dehydrogenase (EC 1.1.1.28), no gene assigned.
- Pyruvate + CoA => Acetyl-CoA + Formate in the cytosol. Pyruvate formate lyase (EC 2.3.1.54), no gene assigned.
- NAD+ + CoA + Acetaldehyde <=> H+ + NADH + Acetyl-CoA in the cytosol. Acetaldehyde dehydrogenase (acetylating) (EC 1.2.1.10), no gene assigned.
- Acetyl-CoA + btn_co2 => Malonyl CoA C24H33N7O19P3S + Holocarboxylase (biotin covalent bound to Lys residue of apoC) in the cytosol. ACCOACL, no gene assigned.
- Pyruvate + CoA <=> Acetyl-CoA + Formate in the cytosol. PFLr, no gene assigned.
- CO2 + Acetyl-CoA + Reduced ferredoxin <=> H+ + Pyruvate + CoA + Oxidized ferredoxin in the cytosol. POR4, no gene assigned.
- H+ + Pyruvate + CoA + Oxidized ferredoxin => CO2 + Acetyl-CoA + Reduced ferredoxin in the cytosol. POR4i, no gene assigned.
- Phosphate + Acetyl-CoA <=> CoA + Acetyl phosphate in the cytosol. Phosphotransacetylase (EC 2.3.1.8), no gene assigned.
- ATP C10H12N5O13P3 + Acetate <=> ADP C10H12N5O10P2 + Acetyl phosphate in the cytosol. Acetate kinase (EC 2.7.2.1, 2.7.2.15), no gene assigned.
- H+ + Pyruvate + CoA + Flavodoxin (oxidized) - obsolete => CO2 + Acetyl-CoA + Flavodoxin (reduced) - obsolete in the cytosol. Pyruvate flavodoxin oxidoreductase (EC 1.2.7.-, 1.2.7.1), no gene assigned.
- 1.5 O2 + H+ + H2O + Phosphate + Pyruvate => 2 Hydrogen peroxide + CO2 + Acetyl phosphate in the cytosol. Pyruvate Oxidase (2), no gene assigned.
- H+ + Pyruvate => CO2 + Acetaldehyde in the cytosol. Pyruvate decarboxylase (EC 4.1.1.1), no gene assigned.
- NAD+ + CoA + Acetaldehyde => H+ + NADH + Acetyl-CoA in the cytosol. ACALDi, no gene assigned.
- NAD+ + Ethanol <=> H+ + NADH + Acetaldehyde in the cytosol. Alcohol dehydrogenase (ethanol) (EC 1.1.1.1, 1.1.1.71), no gene assigned.
- L-Lactate <=> Acetaldehyde + Formate in the cytosol. LACL, no gene assigned.
- H+ + Formate => CO2 + Hydrogen in the cytosol. Formate-hydrogen lyase, no gene assigned.
- H2O + NAD+ + D-Lactaldehyde => 2 H+ + NADH + D-Lactate in the cytosol. Lactaldehyde dehydrogenase (EC 1.2.1.23, 1.2.1.3), no gene assigned.
- D-Lactate + 2 Ferricytochrome c => 2 H+ + Pyruvate + 2 Ferrocytochrome C in the cytosol. D_LACD, no gene assigned.
- L-Lactate <=> D-Lactate in the cytosol. Lactate racemase (EC 5.1.2.1), no gene assigned.
- NADPH + H+ + Acetol cytosol => NADP+ + 12ppd_S in the cytosol. Aldose reductase (acetol), no gene assigned.
- NAD+ + s2hglrt <=> H+ + NADH + 2-Oxoglutarate in the cytosol. AHGDH, no gene assigned.
- NADH + CO2 + Succinyl-CoA => NAD+ + 2-Oxoglutarate + CoA in the cytosol. AKGS, no gene assigned.
- NAD+ + 12ppd_R => H+ + NADH + D-Lactaldehyde in the cytosol. Alcohol dehydrogenase (D-1,2-propanediol) (EC 1.1.1.77), no gene assigned.
- NAD+ + L-Lactaldehyde => H+ + NADH + Methylglyoxal in the cytosol. Alcohol dehydrogenase (L-lactaldehyde) (EC 1.1.1.21, 1.1.1.6, 1.1.1.78), no gene assigned.
- H+ + NADH + Propanal <=> NAD+ + 1-Propanol in the cytosol. ALCDPPAL, no gene assigned.
- L-Lactate + 2 Ferricytochrome c => 2 H+ + Pyruvate + 2 Ferrocytochrome C in the cytosol. L LACD, no gene assigned.
- H+ + NADH + Glycolaldehyde <=> NAD+ + 12ethd in the cytosol. LCAR2, no gene assigned.
- O2 + L-Lactate => H2O + CO2 + Acetate in the cytosol. LO (EC 1.13.12.4), no gene assigned.
- ATP C10H12N5O13P3 + Acetate + CoA => AMP C10H12N5O7P + Diphosphate + Acetyl-CoA in the cytosol. Acetyl-CoA synthetase (EC 6.2.1.1), no gene assigned.
- Acetate + Diphosphate => Phosphate + Acetyl phosphate in the cytosol. PPIACPT, no gene assigned.
- Glyceraldehyde 3-phosphate => Phosphate + Methylglyoxal in the cytosol. Methyglyoxylate synthase 2 (from g3p), no gene assigned.
- H2O [cytosol] + ATP C10H12N5O13P3 [cytosol] + Sodium [cytosol] => H+ [cytosol] + ADP C10H12N5O10P2 [cytosol] + Phosphate [cytosol] + Sodium [extracellular space]. Sodium transport out via ABC system (EC 3.6.3.15, 3.6.3.7), no gene assigned.
- H+ + Oxaloacetate => CO2 + Pyruvate in the cytosol. Oxaloacetate decarboxylase (EC 1.1.1.38, 1.1.1.40, 4.1.1.3), no gene assigned.
- H+ + Phosphate + Oxaloacetate <=> H2O + CO2 + Phosphoenolpyruvate in the cytosol. PPCr, no gene assigned.
- Diphosphate + Oxaloacetate => Phosphate + CO2 + Phosphoenolpyruvate in the cytosol. PPIOAACL, no gene assigned.

Subsystem: Pyruvate metabolism